Cardiolipin Biosynthesis CL(20:3(11Z,14Z,17Z)/18:1(9Z)/18:4(6Z,9Z,12Z,15Z)/18:0) (SMP0321130)

Organism: Mus musculus
Category: Metabolite Pathway / Metabolic

Summary:
Cardiolipin (CL) is an important component of the inner mitochondrial membrane where it constitutes about 20% of the total lipid composition. It is essential for the optimal function of numerous enzymes that are involved in mitochondrial energy metabolism (Wikipedia). Cardiolipin biosynthesis occurs mainly in the mitochondria, but there also exists an alternative synthesis route for CDP-diacylglycerol that takes place in the endoplasmic reticulum. This second route may supplement this pathway. All membrane-localized enzymes are coloured dark green in the image. First, dihydroxyacetone phosphate (or glycerone phosphate) from glycolysis is used by the cytosolic enzyme glycerol-3-phosphate dehydrogenase [NAD(+)] to synthesize sn-glycerol 3-phosphate. Second, the mitochondrial outer membrane enzyme glycerol-3-phosphate acyltransferase esterifies an acyl-group to the sn-1 position of sn-glycerol 3-phosphate to form 1-acyl-sn-glycerol 3-phosphate (lysophosphatidic acid or LPA). Third, the enzyme 1-acyl-sn-glycerol-3-phosphate acyltransferase converts LPA into phosphatidic acid (PA or 1,2-diacyl-sn-glycerol 3-phosphate) by esterifying an acyl-group to the sn-2 position of the glycerol backbone. PA is then transferred to the inner mitochondrial membrane to continue cardiolipin synthesis. Fourth, magnesium-dependent phosphatidate cytidylyltransferase catalyzes the conversion of PA into CDP-diacylglycerol. Fifth, CDP-diacylglycerol--glycerol-3-phosphate 3-phosphatidyltransferase synthesizes phosphatidylglycerophosphate (PGP). Sixth, phosphatidylglycerophosphatase and protein-tyrosine phosphatase dephosphorylates PGP to form phosphatidylglycerol (PG). Last, cardiolipin synthase catalyzes the synthesis of cardiolipin by transferring a phosphatidyl group from a second CDP-diacylglycerol to PG. It requires a divalent metal cation cofactor.

Reactions among these elements:
1. Dihydroxyacetone phosphate + NADH => Glycerol 3-phosphate + NAD; catalyst: Glycerol-3-phosphate dehydrogenase [NAD(+)], cytoplasmic (Gpd1)

Proteins:
Glycerol-3-phosphate dehydrogenase [NAD(+)], cytoplasmic (Gpd1, P13707); Glycerol-3-phosphate dehydrogenase [NAD(+)], cytoplasmic (Gpd1, Q5DTS5); 1-Acyl-sn-glycerol-3-phosphate acyltransferase epsilon (Agpat5, Q9D1E8); 1-acyl-sn-glycerol-3-phosphate acyltransferase epsilon (Agpat5, Q8CGN6); Phosphatidate cytidylyltransferase 2 (Cds2, Q99L43); Phosphatidate cytidylyltransferase 2 (Cds2, Q6NSU1); CDP-diacylglycerol--glycerol-3-phosphate 3-phosphatidyltransferase, mitochondrial (Pgs1, Q8BHF7); CDP-diacylglycerol--glycerol-3-phosphate 3-phosphatidyltransferase, mitochondrial (Pgs1, Q8R4R7); Phosphatidylglycerophosphatase and protein-tyrosine phosphatase 1 (Ptpmt1, Q66GT5); Phosphatidylglycerophosphatase and protein-tyrosine phosphatase 1 (Ptpmt1, Q9D622); Glycerol-3-phosphate acyltransferase; Cardiolipin synthase

Genes in the diagram:
Gpam, Crls1

Metabolites:
Coenzyme A; Cytidine monophosphate; Cytidine triphosphate; Dihydroxyacetone phosphate; Eicosatrienoyl-CoA; Glycerol 3-phosphate; Hydrogen Ion; NAD; NADH; Oleoyl-CoA; PG(16:0/16:0); Phosphate; Pyrophosphate; Water

References:
PMID 3027100, PMID 3755721, PMID 3015943, PMID 1721057, PMID 16682971, PMID 16141072